Vitamin B12 metabolism in Lactobacillus casei W56
Subsystem of AGORA2 Lactobacillus casei W56, a genome-scale metabolic model of Lactobacillus casei W56, version 2.01. It holds 13 reactions and 3 genes.
Reactions are grouped by the subsystem they have in other AGORA2 strains.

- ATP + Cobinamide + H+ ⇌ Adenosyl cobinamide + triphosphate(5-) in the cytoplasm. Cobinamide adenyltransferase (EC 2.5.1.17), no gene assigned. MetaNetX MNXR81868.
- adenosyl-cobyric acid + 1-Aminopropan-2-ol ⇌ Adenosyl cobinamide + H2O in the cytoplasm. adenosylcobinamide amidohydrolase (EC 3.5.1.90), encoded by WP_003563452.1. MetaNetX MNXR81558.
- Adenosyl cobinamide + ATP → Adenosyl cobinamide phosphate + ADP + H+ in the cytoplasm. Adenosyl cobinamide kinase (EC 2.7.1.156), no gene assigned. MetaNetX MNXR81559.
- Adenosyl cobinamide phosphate + GTP + H+ → Adenosine-GDP-cobinamide + Diphosphate in the cytoplasm. Adenosyl cobinamide phosphate guanyltransferase (EC 2.7.1.156), no gene assigned. MetaNetX MNXR356.
- Adenosine-GDP-cobinamide + N1-(alpha-D-ribosyl)-5,6-dimethylbenzimidazole → Adenosylcobalamin + GMP + H+ in the cytoplasm. Adenosylcobalamin 5-phosphate synthase (EC 3.1.3.73), no gene assigned. MetaNetX MNXR81563.
- 2 S-Adenosyl-L-methionine + Coproporphyrinogen III → 2 CO2 + 2 5-Deoxyadenosine + 2 L-methionine + Protoporphyrinogen IX in the cytoplasm. Oxygen Independent coproporphyrinogen-III oxidase (EC 1.3.99.22), no gene assigned. MetaNetX MNXR1273.
- 3 Fumarate + Protoporphyrinogen IX → Protoporphyrin + 3 Succinate in the cytoplasm. protoporphyrinogen oxidase (anaerobic) (EC 1.3.3.4), no gene assigned. MetaNetX MNXR69778.
- ATP + Cob(I)yrinate a,c diamide + H+ → Adenosyl cobyrinate diamide + triphosphate(5-) in the cytoplasm. cob(I)yrinic acid a,c-diamide adenosyltransferase (EC 2.5.1.17), encoded by 1215914.3.2537_30.peg. MetaNetX MNXR82082.
- Adenosyl cobyrinate diamide + 4 ATP + 4 L-glutamine + 4 H2O → adenosyl-cobyric acid + 4 ADP + 4 L-glutamate + 4 H+ + 4 phosphate in the cytoplasm. adenosylcobyric acid synthase (glutamine-hydrolysing) (EC 6.3.5.10), encoded by 1215914.3.202.peg. MetaNetX MNXR81554.
- N1-(5-Phospho-alpha-D-ribosyl)-5,6-dimethylbenzimidazole + H2O → phosphate + N1-(alpha-D-ribosyl)-5,6-dimethylbenzimidazole in the cytoplasm. alpha-ribazole 5-phosphate phosphatase (EC 3.1.3.-), no gene assigned. MetaNetX MNXR4671.
- 2 S-Adenosyl-L-methionine + Uroporphyrinogen III → 2 S-Adenosyl-L-homocysteine + dihydrosirohydrochlorin + H+ in the cytoplasm. uroporphyrinogen methyltransferase (EC 2.1.1.107), no gene assigned. MetaNetX MNXR5286.
- dihydrosirohydrochlorin + NAD+ → H+ + NADH + sirohydrochlorin in the cytoplasm. sirohydrochlorin dehydrogenase (NAD) (EC 1.3.1.76, 2.1.1.107), no gene assigned. MetaNetX MNXR69898.
- Fe2+ + sirohydrochlorin → 3 H+ + Siroheme in the cytoplasm. sirohydrochlorin ferrochelatase (EC 2.1.1.107, 1.3.1.76, 4.99.1.4), no gene assigned. MetaNetX MNXR69900.

Genes: WP_003563452.1, 1215914.3.202.peg, 1215914.3.2537_30.peg